A KEGG organism pathway
Organism: Janibacter melonis (Prokaryotes > Bacteria > Actinomycetota > Janibacter)
Genes are placed on KEGG's reference pathway by orthology. The organism may not use every step.

[Reaction sequence 1]
Step 1: IMP => Xanthosine 5'-phosphate. IMP + NAD+ + H2O <=> Xanthosine 5'-phosphate + NADH + H+ (R01130, EC 1.1.1.205). Catalysed by IMP dehydrogenase: guaB (EEW87_003330), EEW87_003355.
Step 2: Xanthosine 5'-phosphate => GMP. ATP + Xanthosine 5'-phosphate + Ammonia <=> AMP + Diphosphate + GMP (R01230, EC 6.3.5.2). Catalysed by GMP synthase (glutamine-hydrolysing): guaA (EEW87_17460). Alternatively: ATP + Xanthosine 5'-phosphate + L-Glutamine + H2O <=> AMP + Diphosphate + GMP + L-Glutamate (R01231, EC 6.3.5.2). Catalysed by GMP synthase (glutamine-hydrolysing): guaA.
Step 3: GMP <=> GDP. ATP + GMP <=> ADP + GDP (R00332, EC 2.7.4.8). Catalysed by guanylate kinase: EEW87_006565.
Step 4: GDP <=> GTP. ATP + GDP <=> ADP + GTP (R00330, EC 2.7.4.6). Catalysed by nucleoside-diphosphate kinase: EEW87_005215.

[Reaction sequence 2]
Step 1: UMP <=> UDP. ATP + UMP <=> ADP + UDP (R00158, EC 2.7.4.22). Catalysed by uridylate kinase: EEW87_009795.
Step 2: UDP <=> UTP. ATP + UDP <=> ADP + UTP (R00156, EC 2.7.4.6). Catalysed by nucleoside-diphosphate kinase: EEW87_005215.
Step 3: UTP => CTP. ATP + UTP + Ammonia <=> ADP + Orthophosphate + CTP (R00571, EC 6.3.4.2). Catalysed by CTP synthase: EEW87_006330. Alternatively: ATP + UTP + L-Glutamine + H2O <=> ADP + Orthophosphate + CTP + L-Glutamate (R00573, EC 6.3.4.2). Catalysed by CTP synthase: EEW87_006330.
Step 4: CTP <=> CDP. ATP + CDP <=> ADP + CTP (R00570, EC 2.7.4.6). Catalysed by nucleoside-diphosphate kinase: EEW87_005215.

[Reaction sequence 3 (genes listed for only part of it)]
Step 1: AMP => IMP. Reaction R00181. No gene is listed for this step.
Step 2: IMP => Inosine. IMP + H2O <=> Inosine + Orthophosphate (R01126, EC 3.1.3.5). Catalysed by 5'-nucleotidase: EEW87_008990; 5'-nucleotidase: EEW87_014700.
Step 3: From the substrate of step 1: AMP => Adenosine. AMP + H2O <=> Adenosine + Orthophosphate (R00183, EC 3.1.3.5). Catalysed by 5'-nucleotidase: EEW87_008990; 5'-nucleotidase: EEW87_014700.
Step 4: Adenosine => Inosine. Adenosine + H2O <=> Inosine + Ammonia (R01560, EC 3.5.4.4). Catalysed by adenosine deaminase: EEW87_003650, EEW87_011990; purine-nucleoside/S-methyl-5'-thioadenosine phosphorylase / adenosine deaminase: pgeF (EEW87_009045).
Step 5: Inosine <=> Hypoxanthine. Inosine + Orthophosphate <=> Hypoxanthine + alpha-D-Ribose 1-phosphate (R01863, EC 2.4.2.1). Catalysed by purine-nucleoside phosphorylase: EEW87_003680; purine-nucleoside/S-methyl-5'-thioadenosine phosphorylase / adenosine deaminase: pgeF.
Step 6: Hypoxanthine => Xanthine. Hypoxanthine + NAD+ + H2O <=> Xanthine + NADH + H+ (R01768, EC 1.17.1.4). Catalysed by xanthine dehydrogenase YagR molybdenum-binding subunit: EEW87_014320; xanthine dehydrogenase YagS FAD-binding subunit: EEW87_014325; xanthine dehydrogenase YagT iron-sulfur-binding subunit: EEW87_014330.
Step 7: Xanthine => Urate. Xanthine + NAD+ + H2O <=> Urate + NADH + H+ (R02103, EC 1.17.1.4). Catalysed by xanthine dehydrogenase YagR molybdenum-binding subunit: EEW87_014320; xanthine dehydrogenase YagS FAD-binding subunit: EEW87_014325; xanthine dehydrogenase YagT iron-sulfur-binding subunit: EEW87_014330.

[Reaction sequence 4]
Step 1: IMP => N6-(1,2-Dicarboxyethyl)-AMP. GTP + IMP + L-Aspartate <=> GDP + Orthophosphate + N6-(1,2-Dicarboxyethyl)-AMP (R01135, EC 6.3.4.4). Catalysed by adenylosuccinate synthase: EEW87_013995.
Step 2: N6-(1,2-Dicarboxyethyl)-AMP => AMP. N6-(1,2-Dicarboxyethyl)-AMP <=> Fumarate + AMP (R01083, EC 4.3.2.2). Catalysed by adenylosuccinate lyase: purB (EEW87_001205).
Step 3: AMP <=> ADP. ATP + AMP <=> 2 ADP (R00127, EC 2.7.4.3). Catalysed by adenylate kinase: EEW87_011780.
Step 4: ADP <=> ATP. ATP + NDP <=> ADP + Nucleoside triphosphate (R00331, EC 2.7.4.6). Catalysed by nucleoside-diphosphate kinase: EEW87_005215.

[Reaction sequence 5]
Step 1: ADP => dADP. dADP + Thioredoxin disulfide + H2O <=> Thioredoxin + ADP (R02017, EC 1.17.4.1). Catalysed by ribonucleoside-diphosphate reductase alpha chain: EEW87_009235.
Step 2: dADP <=> dATP. ATP + dADP <=> ADP + dATP (R01137, EC 2.7.4.6). Catalysed by nucleoside-diphosphate kinase: EEW87_005215.
Step 3: New starting compound: GDP => dGDP. dGDP + Thioredoxin disulfide + H2O <=> GDP + Thioredoxin (R02019, EC 1.17.4.1). Catalysed by ribonucleoside-diphosphate reductase alpha chain: EEW87_009235.
Step 4: dGDP <=> dGTP. ATP + dGDP <=> ADP + dGTP (R01857, EC 2.7.4.6). Catalysed by nucleoside-diphosphate kinase: EEW87_005215.
Step 5: New starting compound: CDP => dCDP. dCDP + Thioredoxin disulfide + H2O <=> Thioredoxin + CDP (R02024, EC 1.17.4.1). Catalysed by ribonucleoside-diphosphate reductase alpha chain: EEW87_009235.
Step 6: dCDP <=> dCTP. ATP + dCDP <=> ADP + dCTP (R02326, EC 2.7.4.6). Catalysed by nucleoside-diphosphate kinase: EEW87_005215.
Step 7: New starting compound: UDP <=> dUDP. dUDP + Thioredoxin disulfide + H2O <=> Thioredoxin + UDP (R02018, EC 1.17.4.1). Catalysed by ribonucleoside-diphosphate reductase alpha chain: EEW87_009235.
Step 8: dUDP <=> dUTP. ATP + dUDP <=> ADP + dUTP (R02331, EC 2.7.4.6). Catalysed by nucleoside-diphosphate kinase: EEW87_005215.

[Reaction sequence 6]
Step 1: UDP <=> dUDP. Reaction R02018 (EEW87_009235), as in step 7 of reaction sequence 5.
Step 2: dUDP <=> dUTP. Reaction R02331 (EEW87_005215), as in step 8 of reaction sequence 5.
Step 3: dUTP => dUMP. dUTP + H2O <=> dUMP + Diphosphate (R02100, EC 3.6.1.23). Catalysed by dUTP diphosphatase: EEW87_008335.
Step 4: dUMP => dTMP. dUMP + 5,10-Methylenetetrahydrofolate <=> Dihydrofolate + dTMP (R02101, EC 2.1.1.45). Catalysed by thymidylate synthase: EEW87_005345.
Step 5: dTMP => dTDP. ATP + dTMP <=> ADP + dTDP (R02094, EC 2.7.4.9). Catalysed by dTMP kinase: tmk (EEW87_002505).
Step 6: dTDP <=> dTTP. ATP + dTDP <=> ADP + dTTP (R02093, EC 2.7.4.6). Catalysed by nucleoside-diphosphate kinase: EEW87_005215.

[Reaction sequence 7 (genes listed for only part of it)]
Step 1: GMP => Guanosine. GMP + H2O <=> Guanosine + Orthophosphate (R01227, EC 3.1.3.5). Catalysed by 5'-nucleotidase: EEW87_008990; 5'-nucleotidase: EEW87_014700.
Step 2: Guanosine <=> Guanine. Guanosine + Orthophosphate <=> Guanine + alpha-D-Ribose 1-phosphate (R02147, EC 2.4.2.1). Catalysed by purine-nucleoside phosphorylase: EEW87_003680; purine-nucleoside/S-methyl-5'-thioadenosine phosphorylase / adenosine deaminase: pgeF.
Step 3: Guanine => Xanthine. Reaction R01676. No gene is listed for this step.
Step 4: Xanthine => Urate. Reaction R02103 (EEW87_014320, EEW87_014325, EEW87_014330), as in step 7 of reaction sequence 3.

[Further reactions]
  Adenine <=> AMP. AMP + Diphosphate <=> Adenine + 5-Phospho-alpha-D-ribose 1-diphosphate (R00190, EC 2.4.2.7). Catalysed by adenine phosphoribosyltransferase: EEW87_007820.
  Hypoxanthine => IMP. IMP + Diphosphate <=> Hypoxanthine + 5-Phospho-alpha-D-ribose 1-diphosphate (R01132, EC 2.4.2.8). Catalysed by hypoxanthine phosphoribosyltransferase: hpt (EEW87_002580).
  GMP => IMP. IMP + Ammonia + NADP+ <=> GMP + NADPH + H+ (R01134, EC 1.7.1.7). Catalysed by GMP reductase: EEW87_013725.
  dGTP => Deoxyguanosine. dGTP + H2O <=> Deoxyguanosine + Triphosphate (R01856, EC 3.1.5.1). Catalysed by dGTPase: EEW87_005885.
  dGMP => Deoxyguanosine. dGMP + H2O <=> Deoxyguanosine + Orthophosphate (R01968, EC 3.1.3.5). Catalysed by 5'-nucleotidase: EEW87_008990; 5'-nucleotidase: EEW87_014700.
  Deoxyguanosine <=> Guanine. Deoxyguanosine + Orthophosphate <=> Guanine + 2-Deoxy-D-ribose 1-phosphate (R01969, EC 2.4.2.1). Catalysed by purine-nucleoside phosphorylase: EEW87_003680.
  Guanine => GMP. GMP + Diphosphate <=> Guanine + 5-Phospho-alpha-D-ribose 1-diphosphate (R01229, EC 2.4.2.8). Catalysed by hypoxanthine phosphoribosyltransferase: hpt.
  dGMP <=> dGDP. ATP + dGMP <=> ADP + dGDP (R02090, EC 2.7.4.8). Catalysed by guanylate kinase: EEW87_006565.
  Uracil => UMP. UMP + Diphosphate <=> Uracil + 5-Phospho-alpha-D-ribose 1-diphosphate (R00966, EC 2.4.2.9). Catalysed by uracil phosphoribosyltransferase: EEW87_001880; pyrimidine operon attenuation protein / uracil phosphoribosyltransferase: pyrR (EEW87_006520).
  UMP => Uridine. UMP + H2O <=> Uridine + Orthophosphate (R00963, EC 3.1.3.5). Catalysed by 5'-nucleotidase: EEW87_008990; 5'-nucleotidase: EEW87_014700.
  CMP => Cytidine. CMP + H2O <=> Cytidine + Orthophosphate (R00511, EC 3.1.3.5). Catalysed by 5'-nucleotidase: EEW87_008990; 5'-nucleotidase: EEW87_014700.
  CMP <=> CDP. ATP + CMP <=> ADP + CDP (R00512, EC 2.7.4.25). Catalysed by CMP/dCMP kinase: cmk (EEW87_007755).
  Cytidine => Uridine. Cytidine + H2O <=> Uridine + Ammonia (R01878, EC 3.5.4.5). Catalysed by cytidine deaminase: EEW87_003635.
  dCTP => dCMP. dCTP + H2O <=> dCMP + Diphosphate (R01668, EC 3.6.1.12). Catalysed by dCTP diphosphatase: EEW87_008910.
  dCMP => dUMP. dCMP + H2O <=> dUMP + Ammonia (R01663, EC 3.5.4.12). Catalysed by dCMP deaminase: EEW87_011505.
  dUMP => dUDP. ATP + dUMP <=> ADP + dUDP (R02098, EC 2.7.4.9). Catalysed by dTMP kinase: tmk.
  dUMP => Deoxyuridine. dUMP + H2O <=> Deoxyuridine + Orthophosphate (R02102, EC 3.1.3.5). Catalysed by 5'-nucleotidase: EEW87_008990; 5'-nucleotidase: EEW87_014700.
  Deoxyuridine => dUMP. ATP + Deoxyuridine <=> ADP + dUMP (R02099, EC 2.7.1.21). Catalysed by thymidine kinase: EEW87_008365.
  dCMP => Deoxycytidine. dCMP + H2O <=> Deoxycytidine + Orthophosphate (R01664, EC 3.1.3.5). Catalysed by 5'-nucleotidase: EEW87_008990; 5'-nucleotidase: EEW87_014700.
  dCMP <=> dCDP. ATP + dCMP <=> ADP + dCDP (R01665, EC 2.7.4.25). Catalysed by CMP/dCMP kinase: cmk.
  Deoxycytidine => Deoxyuridine. Deoxycytidine + H2O <=> Deoxyuridine + Ammonia (R02485, EC 3.5.4.5). Catalysed by cytidine deaminase: EEW87_003635.
  dCTP => dUTP. dCTP + H2O <=> dUTP + Ammonia (R02325, EC 3.5.4.13). Catalysed by dCTP deaminase: EEW87_001530.
  dTMP => Thymidine. dTMP + H2O <=> Thymidine + Orthophosphate (R01569, EC 3.1.3.5). Catalysed by 5'-nucleotidase: EEW87_008990; 5'-nucleotidase: EEW87_014700.
  Thymidine => dTMP. ATP + Thymidine <=> ADP + dTMP (R01567, EC 2.7.1.21). Catalysed by thymidine kinase: EEW87_008365.
  Thymidine <=> Thymine. Thymidine + Orthophosphate <=> Thymine + 2-Deoxy-D-ribose 1-phosphate (R01570, EC 2.4.2.4). Catalysed by thymidine phosphorylase: EEW87_003640.
  dTTP => dTMP. dTTP + H2O <=> dTMP + Diphosphate (R11323, EC 3.6.1.-). Catalysed by nucleoside triphosphate pyrophosphatase: EEW87_003780.
  Adenosine <=> AMP. ATP + Adenosine <=> ADP + AMP (R00185, EC 2.7.1.20). Catalysed by adenosine kinase: EEW87_008645.
  Adenosine <=> Adenine. Adenosine + Orthophosphate <=> Adenine + alpha-D-Ribose 1-phosphate (R01561, EC 2.4.2.1). Catalysed by purine-nucleoside phosphorylase: EEW87_003680; purine-nucleoside/S-methyl-5'-thioadenosine phosphorylase / adenosine deaminase: pgeF.
  Xanthine => Xanthosine 5'-phosphate. Xanthosine 5'-phosphate + Diphosphate <=> Xanthine + 5-Phospho-alpha-D-ribose 1-diphosphate (R02142, EC 2.4.2.8). Catalysed by hypoxanthine phosphoribosyltransferase: hpt.
  Xanthosine 5'-phosphate => Xanthosine. Xanthosine 5'-phosphate + H2O <=> Xanthosine + Orthophosphate (R02719, EC 3.1.3.5). Catalysed by 5'-nucleotidase: EEW87_008990; 5'-nucleotidase: EEW87_014700.
  Xanthosine <=> Xanthine. Xanthosine + Orthophosphate <=> Xanthine + alpha-D-Ribose 1-phosphate (R02297, EC 2.4.2.1). Catalysed by purine-nucleoside phosphorylase: EEW87_003680.
  UTP => UMP. UTP + H2O <=> UMP + Diphosphate (R00662, EC 3.6.1.-). Catalysed by nucleoside triphosphate pyrophosphatase: EEW87_003780.
  CTP => CMP. CTP + H2O <=> CMP + Diphosphate (R00515, EC 3.6.1.-). Catalysed by nucleoside triphosphate pyrophosphatase: EEW87_003780.
  XTP => Xanthosine 5'-phosphate. XTP + H2O <=> Xanthosine 5'-phosphate + Diphosphate (R02720, EC 3.6.1.66). Catalysed by XTP/dITP diphosphohydrolase: rdgB (EEW87_004625).
  dIDP <=> dITP. ATP + dIDP <=> ADP + dITP (R03530, EC 2.7.4.6). Catalysed by nucleoside-diphosphate kinase: EEW87_005215.
  dITP => 2'-Deoxyinosine 5'-phosphate. dITP + H2O <=> 2'-Deoxyinosine 5'-phosphate + Diphosphate (R03531, EC 3.6.1.66). Catalysed by XTP/dITP diphosphohydrolase: rdgB.
  2'-Deoxyinosine 5'-phosphate => Deoxyinosine. 2'-Deoxyinosine 5'-phosphate + H2O <=> Deoxyinosine + Orthophosphate (R12958, EC 3.1.3.5). Catalysed by 5'-nucleotidase: EEW87_008990; 5'-nucleotidase: EEW87_014700.
  Deoxyinosine <=> Hypoxanthine. Deoxyinosine + Orthophosphate <=> Hypoxanthine + 2-Deoxy-D-ribose 1-phosphate (R02748, EC 2.4.2.1). Catalysed by purine-nucleoside phosphorylase: EEW87_003680.
  IDP <=> ITP. ATP + IDP <=> ADP + ITP (R00722, EC 2.7.4.6). Catalysed by nucleoside-diphosphate kinase: EEW87_005215.
  dAMP <=> dADP. ATP + dAMP <=> ADP + dADP (R01547, EC 2.7.4.3). Catalysed by adenylate kinase: EEW87_011780.
  dAMP => Deoxyadenosine. dAMP + H2O <=> Deoxyadenosine + Orthophosphate (R02088, EC 3.1.3.5). Catalysed by 5'-nucleotidase: EEW87_008990; 5'-nucleotidase: EEW87_014700.
  Deoxyadenosine => Deoxyinosine. Deoxyadenosine + H2O <=> Deoxyinosine + Ammonia (R02556, EC 3.5.4.4). Catalysed by adenosine deaminase: EEW87_003650, EEW87_011990.
  Deoxyadenosine <=> Adenine. Deoxyadenosine + Orthophosphate <=> Adenine + 2-Deoxy-D-ribose 1-phosphate (R02557, EC 2.4.2.1). Catalysed by purine-nucleoside phosphorylase: EEW87_003680.

Name of this pathway: Nucleotide metabolism - Janibacter melonis
KEGG pathway jme01232
Class: Pathway map

[Modules complete in this genome]
  Adenine ribonucleotide biosynthesis, IMP => ADP,ATP (M00049)
  Guanine ribonucleotide biosynthesis, IMP => GDP,GTP (M00050)
  Pyrimidine ribonucleotide biosynthesis, UMP => UDP/UTP,CDP/CTP (M00052)
  Adenine ribonucleotide degradation, AMP => Urate (M00958)
